One subsystem of YL27 (AGStecher/OMM12-Resource), a genome-scale metabolic model of an organism or community that the file does not name: 11 reactions and 1 gene.

1. Adenosine:phosphate alpha-D-ribosyltransferase, EC 2.4.2.1
   Phosphate + Adenosine ⇌ Adenine + Ribose 1-phosphate  (cytosol)
   Genes: QQR08749_1

2. Deoxyadenosine:orthophosphate ribosyltransferase, EC 2.4.2.1
   Phosphate + Deoxyadenosine ⇌ Adenine + deoxyribose-1-phosphate  (cytosol)
   Genes: QQR08749_1

3. Deoxyguanosine:orthophosphate ribosyltransferase, EC 2.4.2.1
   Phosphate + Deoxyguanosine ⇌ Guanine + deoxyribose-1-phosphate  (cytosol)
   Genes: QQR08749_1

4. guanosine:phosphate alpha-D-ribosyltransferase, EC 2.4.2.1
   Phosphate + Guanosine ⇌ Ribose 1-phosphate + Guanine  (cytosol)
   Genes: QQR08749_1

5. inosine:phosphate alpha-D-ribosyltransferase, EC 2.4.2.1
   Phosphate + Inosine ⇌ Ribose 1-phosphate + HYXN  (cytosol)
   Genes: QQR08749_1

6. Deoxyinosine:orthophosphate ribosyltransferase, EC 2.4.2.1
   Phosphate + Deoxyinosine ⇌ HYXN + deoxyribose-1-phosphate  (cytosol)
   Genes: QQR08749_1

7. deoxyuridine:orthophosphate 2-deoxy-D-ribosyltransferase, EC 2.4.2.1
   Phosphate + Deoxyuridine ⇌ Uracil + deoxyribose-1-phosphate  (cytosol)
   Genes: QQR08749_1

8. purine-nucleoside:phosphate ribosyltransferase, EC 2.4.2.1
   Phosphate + Nebularine ⇌ Ribose 1-phosphate + Purine  (cytosol)
   Genes: QQR08749_1

9. N-Ribosylnicotinamide:orthophosphate ribosyltransferase, EC 2.4.2.1
   Phosphate + N-Ribosylnicotinamide → H+ + Ribose 1-phosphate + Nicotinamide  (cytosol)
   Genes: QQR08749_1

10. Nicotinate D-ribonucleoside:orthophosphate ribosyltransferase, EC 2.4.2.1
   Phosphate + Nicotinate D-ribonucleoside → H+ + Ribose 1-phosphate + Niacin  (cytosol)
   Genes: QQR08749_1

11. Xanthosine:orthophosphate ribosyltransferase, EC 2.4.2.1
   Phosphate + Xanthosine → Ribose 1-phosphate + XAN  (cytosol)
   Genes: QQR08749_1

Subsystem: fluoroacetate and fluorothreonine biosynthesis